AGORA 1.03 Exiguobacterium aurantiacum DSM 6208, a genome-scale metabolic model of Exiguobacterium aurantiacum DSM 6208: subsystems with one or two reactions

Polycyclic aromatic hydrocarbon degradation
1. Salicylate hydroxylase (EC 1.14.13.1)
   1-Hydroxy-2-naphthoate + 2 proton + Nicotinamide adenine dinucleotide - reduced + O2 <=> 1,2-Naphthalenediol + carbon dioxide + Water + Nicotinamide adenine dinucleotide  (cytosol)
   Genes: g.241173.CDS.2207
2. salicylate,NADH:oxygen oxidoreductase (1-hydroxylating, decarboxylating)
   proton + Nicotinamide adenine dinucleotide - reduced + O2 + Salicylic acid, o-Hydroxybenzoic acid <=> Catechol + carbon dioxide + Water + Nicotinamide adenine dinucleotide  (cytosol)
   Genes: g.241173.CDS.2207

Benzoate degradation
1. 4-oxalocrotonate tautomerase
   2-Hydroxymuconate <=> 4-Oxalocrotonate  (cytosol)
   Genes: g.241173.CDS.538

Tyrosine metabolism
1. 3, 4-Dihydroxyphenylethyleneglycol:NAD+ Oxidoreductase, EC 1.1.1.1
   3,4-Dihydroxymandelaldehyde + proton + Nicotinamide adenine dinucleotide - reduced <=> 3,4-Dihydroxyphenylethyleneglycol + Nicotinamide adenine dinucleotide  (cytosol)
   Genes: g.241173.CDS.2157 or g.241173.CDS.2003 or g.241173.CDS.670 or g.241173.CDS.1926
2. Tyrosine Transaminase, EC 2.6.1.1, 2.6.1.5, 2.6.1.57
   2-Oxoglutarate + L-tyrosine <=> 3-(4-hydroxyphenyl)pyruvate + L-glutamate(1-)  (cytosol)
   Genes: (g.241173.CDS.1916 or g.241173.CDS.1695) or (unknown gene and (g.241173.CDS.2453 or g.241173.CDS.2752))

Aminobenzoate degradation
1. 4 hydroxybenzoate carboxy lyase phenol forming
   4-hydroxybenzoate + proton <=> carbon dioxide + Phenol  (cytosol)
   Genes: g.241173.CDS.2346
2. 4-Nitrophenyl phosphate phosphohydrolase
   4-nitrophenyl phosphate(2-) + Water => proton + hydrogenphosphate + 4-Hydroxynitrobenzene, p-Nitrophenol  (cytosol)
   Genes: g.241173.CDS.1059 or g.241173.CDS.1035

Biotin metabolism
1. biotin-[acetyl-CoA-carboxylase] ligase, irreversible
   Biotinyl-5-AMP + Diphosphate => ATP + Biotin + proton  (cytosol)
   Genes: g.241173.CDS.2754
2. biotin-carboxyl-carrier-protein:carbon-dioxide ligase (ADP-forming)
   Holocarboxylase (biotin covalent bound to Lys residue of apoC) + ATP + Bicarbonate => ADP + Carboxybiotin-carboxyl-carrier protein + proton + hydrogenphosphate  (cytosol)
   Genes: g.241173.CDS.1398 and g.241173.CDS.2754 and g.241173.CDS.2754 and g.241173.CDS.937

Nucleotide sugar metabolism
1. Glucose-1-Phosphate Thymidylyltransferase, EC 2.7.7.24
   dTTP + D-Glucose 1-phosphate + proton => dTDP-glucose(2-) + Diphosphate  (cytosol)
   Genes: g.241173.CDS.1737
2. DTDPglucose 4, 6-Dehydratase, EC 4.2.1.46
   dTDP-glucose(2-) => dTDP-4-dehydro-6-deoxy-alpha-D-glucose(2-) + Water  (cytosol)
   Genes: g.241173.CDS.1773

Ascorbate and aldarate metabolism
1. galactarate dehydratase, EC 4.2.1.42
   D-Galactarate => 5-Dehydro-4-deoxy-D-glucarate + Water  (cytosol)
   Genes: g.241173.CDS.1773

tRNA Charging
1. glutamyl-tRNA reductase, EC 1.2.1.70
   L-Glutamyl-tRNA(Glu) + proton + Nicotinamide adenine dinucleotide phosphate - reduced => L-Glutamate 1-semialdehyde + Nicotinamide adenine dinucleotide phosphate + tRNA (Glu)  (cytosol)
   Genes: g.241173.CDS.2522
2. Glutamyl-tRNA synthetase, EC 6.1.1, 6.1.1.17, 6.1.1.24
   ATP + L-glutamate(1-) + tRNA (Glu) => AMP + L-Glutamyl-tRNA(Glu) + Diphosphate  (cytosol)
   Genes: g.241173.CDS.524

Biosynthesis of siderophore group nonribosomal peptides
1. isochorismatase, EC 3.3.2.1
   Water + Isochorismate => 2,3-Dihydro-2,3-dihydroxybenzoate + pyruvate  (cytosol)
   Genes: g.241173.CDS.2163

Lipopolysaccharide biosynthesis
1. 3-deoxy-manno-octulosonate cytidylyltransferase, EC 2.7.7.38
   CTP + 3-Deoxy-D-manno-2-octulosonate => CMP-3-deoxy-D-manno-octulosonate + Diphosphate  (cytosol)
   Genes: g.241173.CDS.2486
2. dTDP-4-dehydrorhamnose reductase, reversible
   dTDP-4-dehydro-6-deoxy-L-mannose(2-) + proton + Nicotinamide adenine dinucleotide phosphate - reduced <=> dTDP-L-rhamnose + Nicotinamide adenine dinucleotide phosphate  (cytosol)
   Genes: g.241173.CDS.2034 or g.241173.CDS.2034

Taurine and hypotaurine metabolism
1. 3-Sulfoalanine Carboxy-Lyase, EC 4.1.1.15, 4.1.1.29
   L-cysteate(1-) + proton => carbon dioxide + Taurine  (cytosol)
   Genes: g.241173.CDS.2767 or g.241173.CDS.702

Squalene and cholesterol synthesis
1. Mevalonate Kinase (ATP) Cytosol
   ATP + (R)-mevalonate => (R)-5-phosphonatomevalonate(3-) + ADP + proton  (cytosol)
   Genes: g.241173.CDS.2583

O-Glycan degradation
1. Sialidase, Cytosol (Neu2)
   GT1b + Water => N-acetylneuraminate + GD1b  (cytosol)
   Genes: g.241173.CDS.552 or g.241173.CDS.284 or g.241173.CDS.379 or g.241173.CDS.1282

Plant polysaccharide degradation
1. raffinose hydrolyzing enzyme, EC 3.2.1.26
   Water + Raffinose => D-Fructose + Melibiose  (cytosol)
   Genes: g.241173.CDS.2319
2. sucrose hydrolyzing enzyme, EC 2.4.1.10, 2.4.1.4, 2.4.1.9
   Water + Sucrose => D-Fructose + D-glucose  (cytosol)
   Genes: g.241173.CDS.421

Vitamin A metabolism
1. Retinol Dehydrogenase (All-Trans), EC 1.1.1.1, 1.1.1.105
   Nicotinamide adenine dinucleotide + All-trans-Retinol <=> proton + Nicotinamide adenine dinucleotide - reduced + All-trans-Retinal  (cytosol)
   Genes: g.241173.CDS.2003 or g.241173.CDS.1926 or g.241173.CDS.670 or g.241173.CDS.2157

Lipoate metabolism
1. RE1944, EC 2.7.7.63, 6.3.1.20
   ATP + Lipoate <=> lipoyl-AMP(1-) + Diphosphate  (cytosol)
   Genes: g.241173.CDS.228 or g.241173.CDS.2638 or g.241173.CDS.224

Carbon fixation in photosynthetic organisms
1. Sedoheptulose 1,7-bisphosphate 1-phosphohydrolase
   Water + Sedoheptulose 1,7-bisphosphate => hydrogenphosphate + Sedoheptulose 7-phosphate  (cytosol)
   Genes: g.241173.CDS.2590

Others
1. Peptide-methionine thioredoxin-disulfide S-oxidoreductase
   Water + Peptide-L-methionine + Oxidized thioredoxin <=> Peptide-L-methionine (R)-S-oxide + Reduced thioredoxin  (cytosol)
   Genes: g.241173.CDS.82

Sulfur metabolism
1. Thioredoxin reductase (EC 1.8.1.9)
   proton + Nicotinamide adenine dinucleotide phosphate - reduced + Oxidized thioredoxin <=> Nicotinamide adenine dinucleotide phosphate + Reduced thioredoxin  (cytosol)
   Genes: g.241173.CDS.1765 or g.241173.CDS.2687 or g.241173.CDS.2473 or g.241173.CDS.1752
2. Thiosulfate thiol sulfurtransferase
   2 Reduced glutathione + thiosulfate(2-) <=> Oxidized glutathione + Hydrogen sulfide + Sulfite  (cytosol)
   Genes: g.241173.CDS.2756 or g.241173.CDS.2900

Bile acid synthesis
1. Alcohol Dehydrogenase Bile Acid Biosynthesis
   Nicotinamide adenine dinucleotide + 5beta-cholestane-3alpha,7alpha,26-triol <=> proton + Nicotinamide adenine dinucleotide - reduced + 3alpha,7alpha-dihydroxy-5beta-cholestan-26-al  (cytosol)
   Genes: g.241173.CDS.2157 or g.241173.CDS.2003 or g.241173.CDS.670 or g.241173.CDS.1926